Valine, leucine and isoleucine biosynthesis in Bifidobacteriaceae bacterium NR016
Subsystem of 2026093.4 (emmamglass/Gardnerella_Pangenome), a genome-scale metabolic model of Bifidobacteriaceae bacterium NR016. It holds 4 reactions and 3 genes.
The model file names no subsystems; reactions are grouped by the subsystem or pathway that their identifiers have in BiGG, VMH, KEGG or MetaCyc, so a group may be only a fragment of its pathway.
The model names genes by KEGG entries, such as gva:HMPREF0424_1043. These are probably homologs, not this organism's own genes.

1. Acetolactate Synthase, EC 2.2.1.6
   Pyruvate + H+ + 2-Oxobutyrate <-> CO2 + 2-Aceto-2-hydroxybutanoate  (cytosol)
   Genes: gva:HMPREF0424_1043

2. (S)-2-acetolactate pyruvate-lyase (carboxylating), EC 2.2.1.6, 4.1.3.18
   2 Pyruvate + H+ -> CO2 + (2S)-2-hydroxy-2-methyl-3-oxobutanoate  (cytosol)
   Genes: gva:HMPREF0424_1043

3. (S)-2-Acetolactate methylmutase, EC 1.1.1.86, 5.4.99.3
   (2S)-2-hydroxy-2-methyl-3-oxobutanoate <-> 2-Oxo-3-hydroxyisovalerate  (cytosol)

4. Valine--Pyruvate Aminotransferase, EC 2.6.1.66
   Pyruvate + L-Valine <-> 3-Methyl-2-oxobutanoate + L-Alanine  (cytosol)
   Genes: gva:HMPREF0424_1311 or gva:HMPREF0424_0819

Genes: gva:HMPREF0424_1043, gva:HMPREF0424_1311, gva:HMPREF0424_0819